Carotenoid biosynthesis in Jannaschia sp. (strain CCS1)
Subsystem of Path2Models BMID000000141848, a genome-scale metabolic model of Jannaschia sp. (strain CCS1). It holds 28 reactions and 10 genes.
The model assigns no subsystems; reactions are grouped by the KEGG pathway of their KEGG reaction, so a group may be only a fragment of its pathway. Arrows are two-way because the pipeline did not curate directions.

1. demethylspheroidene O-methyltransferase (MNXR17372_i), EC 2.1.1.-, 2.1.1.210
   H(+) + S-adenosyl-L-homocysteine + methoxyneurosporene <=> S-adenosyl-L-methionine + 1-hydroxyneurosporene  (intracellular)
   Genes: Jann_0181 or MetaCyc_GI1R_182_MONOMER

2. 1-hydroxy-1,2-dihydrolycopene:acceptor oxidoreductase (MNXR17373_i), EC 1.3.99.27
   demethylspheroidene <=> 1-hydroxyneurosporene  (intracellular)
   Genes: Jann_0183

3. lycopene hydro-lyase (1-hydroxy-1,2-dihydrolycopene-forming) (MNXR17371_i), EC 4.2.1.131
   H2O + neurosporene <=> 1-hydroxyneurosporene  (intracellular)
   Genes: Jann_0184 or MetaCyc_GI1R_185_MONOMER

4. S-adenosyl-L-methionine:demethylspheroidene O-methyltransferase (MNXR9464_i), EC 2.1.1.210
   H(+) + S-adenosyl-L-homocysteine + spheroidene <=> S-adenosyl-L-methionine + demethylspheroidene  (intracellular)
   Genes: Jann_0181 or MetaCyc_GI1R_182_MONOMER

5. S-adenosyl-L-methionine:demethylspheroidene O-methyltransferase (MNXR17363_i), EC 2.1.1.-, 2.1.1.210
   H(+) + S-adenosyl-L-homocysteine + spirilloxanthin <=> S-adenosyl-L-methionine + hydroxyspirilloxanthin  (intracellular)
   Genes: Jann_0181

6. 1-hydroxy-1,2-dihydrolycopene:acceptor oxidoreductase (MNXR17362_i), EC 1.3.99.27
   rhodovibrin <=> hydroxyspirilloxanthin  (intracellular)
   Genes: Jann_0183

7. S-adenosyl-L-methionine:demethylspheroidene O-methyltransferase (MNXR17368_i), EC 2.1.1.210
   H(+) + S-adenosyl-L-homocysteine + 3,4,3',4'-Tetrahydrospirilloxanthin <=> S-adenosyl-L-methionine + 3',4'-Dihydrorhodovibrin  (intracellular)
   Genes: Jann_0181

8. lycopene hydro-lyase (1-hydroxy-1,2-dihydrolycopene-forming) (MNXR17367_i), EC 4.2.1.131
   H2O + 3,4-Dihydroanhydrorhodovibrin <=> 3',4'-Dihydrorhodovibrin  (intracellular)
   Genes: Jann_0184

9. S-adenosyl-L-methionine:demethylspheroidene O-methyltransferase (MNXR17366_i), EC 2.1.1.210
   H(+) + S-adenosyl-L-homocysteine + 3,4-Dihydroanhydrorhodovibrin <=> rhodopin + S-adenosyl-L-methionine  (intracellular)
   Genes: Jann_0181

10. 1-hydroxy-1,2-dihydrolycopene:acceptor oxidoreductase (MNXR57526_i), EC 1.3.99.27
   AH2 + (3E)-3,4-didehydrorhodopin <=> rhodopin + an oxidized electron acceptor  (intracellular)
   Genes: Jann_0183

11. lycopene hydro-lyase (1-hydroxy-1,2-dihydrolycopene-forming) (MNXR9573_i), EC 4.2.1.131
   H2O + lycopene <=> rhodopin  (intracellular)
   Genes: Jann_0184

12. 15-cis-phytoene:acceptor oxidoreductase (MNXR61213_i), EC 1.3.99.-, 1.3.99.28, 1.3.99.29, 1.3.99.30, 1.3.99.31
   15-cis-phytoene + an oxidized electron acceptor <=> all-trans-phytofluene + AH2  (intracellular)
   Genes: Jann_0143

13. 15-cis-phytoene:acceptor oxidoreductase (MNXR59715_i), EC 1.3.5.5, 1.3.99.-, 1.3.99.28, 1.3.99.29, 1.3.99.30, 1.3.99.31
   all-trans-zeta-carotene + AH2 <=> all-trans-phytofluene + an oxidized electron acceptor  (intracellular)
   Genes: Jann_0143

14. Neurosporene, hydrogen-donor:oxygen oxidoreductase (MNXR59719_i), EC 1.3.5.6, 1.3.99.26, 1.3.99.30, 1.3.99.31
   2 H2O + lycopene + an oxidized electron acceptor <=> AH2 + dioxygen + neurosporene  (intracellular)
   Genes: Jann_0143

15. zeta-Carotene, hydrogen-donor:oxygen oxidoreductase (MNXR59717_i), EC 1.3.5.6, 1.3.99.26, 1.3.99.28, 1.3.99.30, 1.3.99.31
   2 H2O + an oxidized electron acceptor + neurosporene <=> all-trans-zeta-carotene + AH2 + dioxygen  (intracellular)
   Genes: Jann_0143

16. R07538 (MNXR17376_i), EC 1.14.15.9
   H2O + Hydroxyspheroidenone <=> dioxygen + Hydroxyspheroidene  (intracellular)
   Genes: Jann_0144

17. lycopene hydro-lyase (1-hydroxy-1,2-dihydrolycopene-forming) (MNXR17374_i), EC 4.2.1.131
   H2O + spheroidene <=> Hydroxyspheroidene  (intracellular)
   Genes: Jann_0184

18. R07537 (MNXR60436_i), EC 1.14.15.9
   reduced ferredoxin + spheroidene + dioxygen <=> oxidized ferredoxin + H2O + spheroiden-2-one  (intracellular)
   Genes: Jann_0144 or MetaCyc_GI1R_145_MONOMER

19. lycopene hydro-lyase (1-hydroxy-1,2-dihydrolycopene-forming) (MNXR17377_i), EC 4.2.1.131
   H2O + spheroiden-2-one <=> Hydroxyspheroidenone  (intracellular)
   Genes: Jann_0184

20. R07526 (MNXR60433_i), EC 1.-.-.-, 1.14.15.9
   reduced ferredoxin + dioxygen + 2-oxospirilloxanthin <=> oxidized ferredoxin + H2O + 2,2'-dioxospirilloxanthin  (intracellular)
   Genes: Jann_0144

21. R07525 (MNXR60432_i), EC 1.-.-.-, 1.14.15.9
   reduced ferredoxin + dioxygen + spirilloxanthin <=> oxidized ferredoxin + H2O + 2-oxospirilloxanthin  (intracellular)
   Genes: Jann_0144

22. S-adenosyl-L-methionine:demethylspheroidene O-methyltransferase (MNXR17360_i), EC 2.1.1.-, 2.1.1.210
   H(+) + S-adenosyl-L-homocysteine + anhydrorhodovibrin <=> S-adenosyl-L-methionine + (3E)-3,4-didehydrorhodopin  (intracellular)
   Genes: Jann_0181

23. lycopene hydro-lyase (1-hydroxy-1,2-dihydrolycopene-forming) (MNXR17361_i), EC 4.2.1.131
   H2O + anhydrorhodovibrin <=> rhodovibrin  (intracellular)
   Genes: Jann_0184

24. lycopene hydro-lyase (1-hydroxy-1,2-dihydrolycopene-forming) (MNXR17356_i), EC 4.2.1.131
   gamma-carotene + H2O <=> 1'-Hydroxy-gamma-carotene  (intracellular)
   Genes: Jann_0184

25. lycopene hydro-lyase (1-hydroxy-1,2-dihydrolycopene-forming) (MNXR17381_i), EC 4.2.1.131
   H2O + Chlorobactene <=> Hydroxychlorobactene  (intracellular)
   Genes: Jann_0184

26. Geranylgeranyl-diphosphate:geranylgeranyl-diphosphate geranylgeranyltransferase (MNXR57020_i), EC 2.5.1.32, 2.5.1.99
   2 Geranylgeranyl diphosphate <=> diphosphate(3-) + (1R,2R,3R)-prephytoene diphosphate  (intracellular)
   Genes: Jann_0142

27. prephytoene diphosphate:geranylgeranyl-diphosphate geranylgeranyltransferase (MNXR15602_i), EC 2.5.1.32
   diphosphate(3-) + 15-cis-phytoene <=> (1R,2R,3R)-prephytoene diphosphate  (intracellular)
   Genes: Jann_0142

28. prephytoene diphosphate:geranylgeranyl-diphosphate geranylgeranyltransferase (MNXR8603_i), EC 2.5.1.32, 2.5.1.99
   diphosphate(3-) + all-trans-phytoene <=> (1R,2R,3R)-prephytoene diphosphate  (intracellular)
   Genes: Jann_0142 or MetaCyc_GI1R_143_MONOMER